Retinol metabolism in Aeromonas salmonicida (strain A449)
Subsystem of Path2Models BMID000000140875, a genome-scale metabolic model of Aeromonas salmonicida (strain A449). It holds 2 reactions and 2 genes.
The model assigns no subsystems; reactions are grouped by the KEGG pathway of their KEGG reaction, so a group may be only a fragment of its pathway. Arrows are two-way because the pipeline did not curate directions.

1. retinol:NAD+ oxidoreductase (MNXR4592_i), EC 1.1.1.1, 1.1.1.105
   H(+) + NADH(2-) + retinal <=> all-trans-retinol + NAD(+)  (intracellular)
   Genes: ASA_2860 or ASA_4180

2. retinol: NADP+ oxidoreductase (MNXR4593_i), EC 1.1.1.-, 1.1.1.105, 1.1.1.300
   H(+) + retinal + NADPH <=> all-trans-retinol + NADP(+)  (intracellular)
   Genes: ASA_2860 or ASA_4180

Genes: ASA_2860, ASA_4180